Organism: Mus musculus
Category: Metabolic
Propagated by homology from PW040160

Reactions and transport:
1. NADH + Dihydroxyacetone phosphate + Hydrogen Ion => NAD + Glycerol 3-phosphate; catalyst: Glycerol-3-phosphate dehydrogenase [NAD(+)], cytoplasmic (Gpd1)
2. Anteisopentacosanoyl-CoA + Glycerol 3-phosphate => Coenzyme A + LPA(a-25:0/0:0); catalyst: Glycerol-3-phosphate acyltransferase 1, mitochondrial (Gpam)
3. Transport: LPA(a-25:0/0:0) [Mitochondrial Outer Membrane] => LPA(a-25:0/0:0) [Endoplasmic Reticulum Membrane]
4. LPA(a-25:0/0:0) + Anteisopentacosanoyl-CoA => Coenzyme A + PA(a-25:0/a-25:0); catalyst: 1-acyl-sn-glycerol-3-phosphate acyltransferase beta (Agpat2)
5. Water + PA(a-25:0/a-25:0) => DG(a-25:0/a-25:0/0:0) + Phosphate; catalyst: Phosphatidate phosphatase LPIN1 (Lpin1)
6. DG(a-25:0/a-25:0/0:0) + Isodocosanoyl-CoA => Coenzyme A + TG(a-25:0/a-25:0/i-22:0); catalyst: Diacylglycerol O-acyltransferase 1 (Dgat1)

Linked pathways:
Glycolysis via Dihydroxyacetone phosphate

Proteins:
Diacylglycerol O-acyltransferase 1 (Dgat1, Q9Z2A7); Glycerol-3-phosphate acyltransferase 1, mitochondrial (Gpam, Q61586); Phosphatidate phosphatase LPIN1 (Lpin1, Q91ZP3); 1-acyl-sn-glycerol-3-phosphate acyltransferase beta (Agpat2, Q8K3K7); Glycerol-3-phosphate dehydrogenase [NAD(+)], cytoplasmic (Gpd1, P13707)

Metabolites:
Anteisopentacosanoyl-CoA; Coenzyme A; DG(a-25:0/a-25:0/0:0); Dihydroxyacetone phosphate; Glycerol 3-phosphate; Hydrogen Ion; Isodocosanoyl-CoA; LPA(a-25:0/0:0); NAD; NADH; PA(a-25:0/a-25:0); Phosphate; TG(a-25:0/a-25:0/i-22:0); Water

Summary:
A triglyceride (TG, triacylglycerol, TAG, or triacylglyceride) is an ester derived from glycerol and three fatty acids. Triglycerides are the main constituents of body fat in humans and other animals, as well as vegetable fat. They are also present in the blood to enable the bidirectional transference of adipose fat and blood glucose from the liver, and are a major component of human skin oils (Wikipedia). De novo biosynthesis of triglycerides is also known as the phosphatidic acid pathway, and it is mainly associated with the liver and adipose tissue. All membrane-localized enzymes are coloured dark green in the image. First, dihydroxyacetone phosphate (or glycerone phosphate) from glycolysis is used by the cytosolic enzyme glycerol-3-phosphate dehydrogenase [NAD(+)] to synthesize sn-glycerol 3-phosphate. Second, the mitochondrial outer membrane enzyme glycerol-3-phosphate acyltransferase esterifies an acyl-group to the sn-1 position of sn-glycerol 3-phosphate to form 1-acyl-sn-glycerol 3-phosphate (lysophosphatidic acid or LPA). The next three steps are localized to the endoplasmic reticulum membrane. The enzyme 1-acyl-sn-glycerol-3-phosphate acyltransferase converts LPA into phosphatidic acid (1,2-diacyl-sn-glycerol 3-phosphate) by esterifying an acyl-group to the sn-2 position of the glycerol backbone. Next, magnesium-dependent phosphatidate phosphatase catalyzes the conversion of phosphatidic acid into diacylglycerol. Last, the enzyme diacylglycerol O-acyltransferase synthesizes triacylglycerol from diacylglycerol and a fatty acyl-CoA.

References:
PMID 8944226

Pathway: De Novo Triacylglycerol Biosynthesis TG(a-25:0/a-25:0/i-22:0) (SMP0103552, PW104592)